One subsystem of Lactobacillus agilis strain UMNLA2 (Tjmoutinho/Lactobacillus), a genome-scale metabolic model of Ligilactobacillus agilis: 7 reactions and 5 genes.
The model file names no subsystems; reactions are grouped by the subsystem or pathway that their identifiers have in BiGG, VMH, KEGG or MetaCyc, so a group may be only a fragment of its pathway.

reaction | equation | compartment | EC | gene rule | PMID
D-erythrose 4-phosphate:NAD+ oxidoreductase | H2O + NAD + D-Erythrose4-phosphate -> NADH + 2 H+ + 4-Phosphoerythronate | cytosol | 1.2.1.72 | 1601_._11_._peg_._1168 | -
ATP:pyridoxal 5'-phosphotransferase | ATP + Pyridoxal <-> ADP + Pyridoxal phosphate + H+ | cytosol | 2.7.1.35 | 1601_._11_._peg_._2195 or 1601_._11_._peg_._701 | -
O-Phospho-4-hydroxy-L-threonine phospho-lyase (adding water) | H2O + 4-(Phosphonooxy)-threonine -> Phosphate + 4-Hydroxy-L-threonine | cytosol | 4.2.3.1 | 1601_._11_._peg_._699 | -
ATP:pyridoxine 5'-phosphotransferase | ATP + Pyridoxol <-> ADP + H+ + Pyridoxine phosphate | cytosol | 2.7.1.-, 2.7.1.35 | 1601_._11_._peg_._2195 or 1601_._11_._peg_._701 | -
ATP:pyridoxal 5'-phosphotransferase | ATP + PM <-> ADP + H+ + Pyridoxamine phosphate | cytosol | 2.7.1.35 | 1601_._11_._peg_._2195 or 1601_._11_._peg_._701 | -
O-Phospho-4-hydroxy-L-threonine:2-oxoglutarate aminotransferase | 2-Oxoglutarate + 4-(Phosphonooxy)-threonine <-> L-Glutamate + 2-Oxo-3-hydroxy-4-phosphobutanoate | cytosol | 2.6.1.52 | 1601_._11_._peg_._1488 | -
Pyridoxal 5-phosphate synthase | L-Glutamine + Glyceraldehyde3-phosphate + D-Ribulose5-phosphate -> 3 H2O + Phosphate + Pyridoxal phosphate + L-Glutamate + H+ | cytosol | - | - | -

Genes: 1601_._11_._peg_._1168, 1601_._11_._peg_._2195, 1601_._11_._peg_._701, 1601_._11_._peg_._699, 1601_._11_._peg_._1488

Subsystem: Vitamin B6 metabolism